K562_Zielinski_2017_core (PhysiCelldFBA/dfba_sbml_models): Transport, Peroxisomal
Organism: Homo sapiens
12 reactions.
The model file names no subsystems; reactions are grouped by the subsystem or pathway that their identifiers have in BiGG, VMH, KEGG or MetaCyc, so a group may be only a fragment of its pathway.

- ADP [cytosol] ⇌ ADP [peroxisome]. ADP transporter, peroxisomal, no gene assigned.
- ATP [cytosol] ⇌ ATP [peroxisome]. ATP transporter, peroxisomal, no gene assigned.
- CO2 [cytosol] ⇌ CO2 [peroxisome]. CO2 peroxisomal transport, no gene assigned.
- CoA [cytosol] ⇌ CoA [peroxisome]. coenzyme A transport, peroxisomal, no gene assigned.
- Farnesyl diphosphate [peroxisome] ⇌ Farnesyl diphosphate [endoplasmic reticulum]. lipid, flip-flop intracellular transport, no gene assigned.
- H2O [cytosol] ⇌ H2O [peroxisome]. H2O transport, peroxisomal, no gene assigned.
- Hydroxymethylglutaryl-CoA [cytosol] ⇌ Hydroxymethylglutaryl-CoA [peroxisome]. Hydroxymethylglutaryl-CoA reversible peroxisomal transport, no gene assigned.
- H+ [cytosol] ⇌ H+ [peroxisome]. H transporter, peroxisome, no gene assigned.
- NADPH [cytosol] → NADPH [peroxisome]. NADPH transporter, peroxisome, no gene assigned.
- NADP+ [peroxisome] → NADP+ [cytosol]. NADP transporter, peroxisome, no gene assigned.
- O2 [cytosol] ⇌ O2 [peroxisome]. O2  transport, peroxisomal, no gene assigned.
- Diphosphate [cytosol] ⇌ Diphosphate [peroxisome]. Diphosphate transporter, peroxisome, no gene assigned.